# De Novo Triacylglycerol Biosynthesis TG(16:1(9Z)/20:0/18:2(9Z,12Z)) (SMP0021251, PW022126)

Organism: Homo sapiens
Category: Metabolic

## Reactions
1. NADH + Dihydroxyacetone phosphate + Hydrogen Ion => NAD + Glycerol 3-phosphate; enzyme: Glycerol-3-phosphate dehydrogenase [NAD(+)], cytoplasmic (GPD1)
2. Palmitoleyl-CoA + Glycerol 3-phosphate => Coenzyme A + LPA(16:1(9Z)/0:0); enzyme: Glycerol-3-phosphate acyltransferase 1, mitochondrial (GPAM)
3. Eicosanoyl-CoA + LPA(16:1(9Z)/0:0) => Coenzyme A + PA(16:1(9Z)/20:0); enzyme: 1-acyl-sn-glycerol-3-phosphate acyltransferase alpha (AGPAT1)
4. Water + PA(16:1(9Z)/20:0) => DG(16:1(9Z)/20:0/0:0) + Phosphate; enzyme: Phosphatidate phosphatase LPIN1 (LPIN1)
5. Linoleoyl-CoA + DG(16:1(9Z)/20:0/0:0) => Coenzyme A + TG(16:1(9Z)/20:0/18:2(9Z,12Z)); enzyme: Diacylglycerol O-acyltransferase 1 (DGAT1)

## Linked pathways
Glycolysis via Dihydroxyacetone phosphate

## Proteins
Glycerol-3-phosphate acyltransferase 1, mitochondrial (GPAM, Q9HCL2); Glycerol-3-phosphate dehydrogenase [NAD(+)], cytoplasmic (GPD1, P21695); 1-acyl-sn-glycerol-3-phosphate acyltransferase alpha (AGPAT1, Q99943); Diacylglycerol O-acyltransferase 1 (DGAT1, O75907); Phosphatidate phosphatase LPIN1 (LPIN1, Q14693)

## Metabolites
Coenzyme A; DG(16:1(9Z)/20:0/0:0); Dihydroxyacetone phosphate; Eicosanoyl-CoA; Glycerol 3-phosphate; Hydrogen Ion; LPA(16:1(9Z)/0:0); Linoleoyl-CoA; NAD; NADH; PA(16:1(9Z)/20:0); Palmitoleyl-CoA; Phosphate; TG(16:1(9Z)/20:0/18:2(9Z,12Z)); Water

## Summary
A triglyceride (TG, triacylglycerol, TAG, or triacylglyceride) is an ester derived from glycerol and three fatty acids. Triglycerides are the main constituents of body fat in humans and other animals, as well as vegetable fat. They are also present in the blood to enable the bidirectional transference of adipose fat and blood glucose from the liver, and are a major component of human skin oils. (Wikipedia) De novo biosynthesis of triglycerides is also known as the phosphatidic acid pathway, and it is mainly associated with the liver and adipose tissue. All membrane-localized enzymes are coloured dark green in the image. First, dihydroxyacetone phosphate (or glycerone phosphate) from glycolysis is used by the cytosolic enzyme glycerol-3-phosphate dehydrogenase [NAD(+)] to synthesize sn-glycerol 3-phosphate. Second, the mitochondrial outer membrane enzyme glycerol-3-phosphate acyltransferase esterifies an acyl-group to the sn-1 position of sn-glycerol 3-phosphate to form 1-acyl-sn-glycerol 3-phosphate (lysophosphatidic acid or LPA). The next three steps are localized to the endoplasmic reticulum membrane. The enzyme 1-acyl-sn-glycerol-3-phosphate acyltransferase converts LPA into phosphatidic acid (1,2-diacyl-sn-glycerol 3-phosphate) by esterifying an acyl-group to the sn-2 position of the glycerol backbone. Next, magnesium-dependent phosphatidate phosphatase catalyzes the conversion of phosphatidic acid into diacylglycerol. Last, the enzyme diacylglycerol O-acyltransferase synthesizes triacylglycerol from diacylglycerol and a fatty acyl-CoA.

## References
PMID 18238778, PMID 21873652, PMID 16214399, PMID 8944226, PMID 24549054, PMID 7772607, PMID 14702039, PMID 17974005